SRR9219895.asm1 (Gibbons-Lab/2021_microbiome_course_data): Folate biosynthesis
Organism: an organism or community that the file does not name
6 reactions and 1 gene.
The model file names no subsystems; reactions are grouped by the subsystem or pathway that their identifiers have in BiGG, VMH, KEGG or MetaCyc, so a group may be only a fragment of its pathway.

reaction | equation | compartment | EC | gene rule | PMID
DACL | 4-aminobenzoate-glutamate + H2O + H+ <=> 4-Aminobenzoate + D-Glutamate | cytosol | - | - | -
Dihydropteroate synthase | 2 Amino 4 hydroxy 6 hydroxymethyl 7 8 dihydropteridine + 4-Aminobenzoate => Dihydropteroate + H2O | cytosol | - | - | -
Dihydrofolate:NAD+ oxidoreductase | Folate + H+ + NADH => 7,8-Dihydrofolate + NAD+ | cytosol | 1.5.1.3 | k141_33_64 | -
Dihydroneopterin aldolase | Dihydroneopterin => 2 Amino 4 hydroxy 6 hydroxymethyl 7 8 dihydropteridine + Glycolaldehyde | cytosol | - | - | -
5,6,7,8-Tetrahydrofolate:NAD+ oxidoreductase | Folate + 2 H+ + 2 NADH => 2 NAD+ + 5,6,7,8-Tetrahydrofolate | cytosol | 1.5.1.3 | k141_33_64 | -
5,6,7,8-Tetrahydrofolate:NADP+ oxidoreductase | Folate + 2 H+ + 2 NADPH => 2 NADP+ + 5,6,7,8-Tetrahydrofolate | cytosol | 1.5.1.3 | k141_33_64 | -